Achromobacter xylosoxidans HH1101_G1394 (cristalzucsd/Achromobacter_xylosoxidans): Alternate Carbon Metabolism
Organism: Achromobacter xylosoxidans
167 reactions and 148 genes.
The model file names no subsystems; reactions are grouped by the subsystem or pathway that their identifiers have in BiGG, VMH, KEGG or MetaCyc, so a group may be only a fragment of its pathway.

1. Phosphopentomutase (PPM), EC 5.4.2.7, 5.4.2.2
   Alpha-D-Ribose 1-phosphate ⇌ Alpha-D-Ribose 5-phosphate  (cytoplasm)
   Genes: fig|222.470.peg.106 or fig|222.470.peg.2798

2. Ribose 5-phosphate phosphatase (R5PP)
   Alpha-D-Ribose 5-phosphate + H2O → D-Ribose + Phosphate  (cytoplasm)
   Genes: fig|222.470.peg.4539

3. Ribokinase (RBK), EC 2.7.1.15
   D-Ribose + ATP → Alpha-D-Ribose 5-phosphate + H+ + ADP  (cytoplasm)
   Genes: fig|222.470.peg.1105

4. Arabinose-5-phosphate isomerase (A5PISO), EC 5.3.1.13
   D-Ribulose 5-phosphate ⇌ D-Arabinose 5-phosphate  (cytoplasm)
   Genes: fig|222.470.peg.2368

5. Aldehyde dehydrogenase (acetaldehyde, NADP) (ALDD2y), EC 1.2.1.4, 1.2.1.-, 1.2.1.5
   NADP+ + H2O + Acetaldehyde → Acetate + 2 H+ + NADPH  (cytoplasm)
   Genes: fig|222.470.peg.1643 or fig|222.470.peg.2871 or fig|222.470.peg.5930 or fig|222.470.peg.2064

6. L-rhamnose isomerase (RMI), EC 5.3.1.14
   L-Rhamnose ⇌ L-Rhamnulose  (cytoplasm)

7. Rhamnulokinase (RMK), EC 2.7.1.5
   ATP + L-Rhamnulose → H+ + ADP + L-Rhamnulose 1-phosphate  (cytoplasm)

8. Rhamnulose-1-phosphate aldolase (RMPA), EC 4.1.2.19
   L-Rhamnulose 1-phosphate ⇌ Dihydroxyacetone phosphate + L-Lactaldehyde  (cytoplasm)
   Genes: fig|222.470.peg.4936

9. Tagatose-bisphosphate aldolase (TGBPA), EC 4.1.2.40
   D-Tagatose 1,6-biphosphate ⇌ Dihydroxyacetone phosphate + Glyceraldehyde 3-phosphate  (cytoplasm)
   Genes: fig|222.470.peg.649

10. Glycerol-3-phosphate dehydrogenase (NADP) (G3PD2), EC 1.1.1.94
   Glycerol 3-phosphate + NADP+ ⇌ Dihydroxyacetone phosphate + H+ + NADPH  (cytoplasm)
   Genes: fig|222.470.peg.2414

11. L-fuculose 1-phosphate aldolase (FCLPA), EC 4.1.2.17
   L-Fuculose 1-phosphate ⇌ Dihydroxyacetone phosphate + L-Lactaldehyde  (cytoplasm)
   Genes: fig|222.470.peg.2447

12. Alkaline phosphatase (ALKP), EC 3.1.3.2, 3.1.3.1
   Dihydroxyacetone phosphate + H2O → Phosphate + Dihydroxyacetone  (cytoplasm)
   Genes: fig|222.470.peg.162

13. Dihydroxyacetone phosphotransferase (DHAPT), EC 2.7.1.121
   Phosphoenolpyruvate + Dihydroxyacetone → Dihydroxyacetone phosphate + Pyruvate  (cytoplasm)
   Genes: fig|222.470.peg.4041

14. 2-dehydro-3-deoxy-6-phosphogalactonate aldolase (DDPGALA), EC 4.1.2.21, 4.1.2.55
   2-Dehydro-3-deoxy-D-galactonate 6-phosphate ⇌ Glyceraldehyde 3-phosphate + Pyruvate  (cytoplasm)
   Genes: fig|222.470.peg.2592

15. Glyceraldehyde-3-phosphate phosphatase (GAPP)
   Glyceraldehyde 3-phosphate + H2O → D-Glyceraldehyde + Phosphate  (cytoplasm)
   Genes: fig|222.470.peg.4539

16. Alcohol dehydrogenase (glycerol) (ALCD19), EC 1.1.1.72, 1.1.1.21
   D-Glyceraldehyde + H+ + NADH ⇌ NAD+ + Glycerol  (cytoplasm)
   Genes: fig|222.470.peg.611

17. Glycerol kinase (GLYK), EC 2.7.1.30
   ATP + Glycerol → H+ + Glycerol 3-phosphate + ADP  (cytoplasm)
   Genes: fig|222.470.peg.1506 or fig|222.470.peg.4097

18. Glycerol-3-phosphatase (G3PT), EC 3.1.3.2, 3.1.3.21
   Glycerol 3-phosphate + H2O → Phosphate + Glycerol  (cytoplasm)
   Genes: fig|222.470.peg.162

19. Glycerol dehydrogenase (GLYCDx), EC 1.1.1.6
   NAD+ + Glycerol → H+ + Dihydroxyacetone + NADH  (cytoplasm)
   Genes: fig|222.470.peg.45

20. Methylisocitrate lyase (MCITL2), EC 4.1.3.30
   Methylisocitrate ⇌ Succinate + Pyruvate  (cytoplasm)
   Genes: fig|222.470.peg.3488 or fig|222.470.peg.3488

21. 2-dehydro-3-deoxy-D-arabinonate Aldolase (2DDARAA)
   2-dehydro-3-deoxy-D-arabinonate ⇌ Pyruvate + Glycolaldehyde  (cytoplasm)
   Genes: fig|222.470.peg.240

22. 2-keto-3-deoxy-L-rhamnonate aldolase (LKDRA)
   2-dehydro-3-deoxy-L-rhamnonate ⇌ L-Lactaldehyde + Pyruvate  (cytoplasm)
   Genes: fig|222.470.peg.5128

23. Lacaldehyde reductase (S-propane-1,2-diol forming) (LCARS), EC 1.1.1.77
   H+ + L-Lactaldehyde + NADH ⇌ NAD+ + (S)-Propane-1,2-diol  (cytoplasm)
   Genes: fig|222.470.peg.2064

24. Lactaldehyde dehydrogenase (LCADi), EC 1.2.1.22
   NAD+ + L-Lactaldehyde + H2O → 2 H+ + L-Lactate + NADH  (cytoplasm)
   Genes: fig|222.470.peg.333 or fig|222.470.peg.1689 or fig|222.470.peg.1689 or fig|222.470.peg.1689 or fig|222.470.peg.3618 or fig|222.470.peg.4027 or fig|222.470.peg.2606 or fig|222.470.peg.2063

25. Lacaldehyde reductase (S-propane-1,2-diol forming) (LCARSyi)
   H+ + L-Lactaldehyde + NADPH → NADP+ + (S)-Propane-1,2-diol  (cytoplasm)
   Genes: fig|222.470.peg.611 or fig|222.470.peg.5893

26. Propanoyl-CoA: succinate CoA-transferase (PPCSCT), EC 2.8.3.1
   Propanoyl-CoA + Succinate → Propionate (n-C3:0) + Succinyl-CoA  (cytoplasm)
   Genes: fig|222.470.peg.448

27. Acetate-CoA ligase (ADP-forming) (ACCOAL), EC 6.2.1.13
   ATP + Propionate (n-C3:0) + CoA → ADP + Phosphate + Propanoyl-CoA  (cytoplasm)
   Genes: fig|222.470.peg.3448 or fig|222.470.peg.3444

28. Phosphate acetyltransferase (PTA2), EC 2.3.1.8, 2.3.1.222
   Phosphate + Propanoyl-CoA → Propanoyl phosphate + CoA  (cytoplasm)
   Genes: fig|222.470.peg.4638 or fig|222.470.peg.692

29. Propionate kinase (PPAKr), EC 2.7.2.15
   Propanoyl phosphate + ADP ⇌ ATP + Propionate (n-C3:0)  (cytoplasm)
   Genes: fig|222.470.peg.693

30. Propanoyl-CoA:NADP+ 2-oxidoreductase (PCNO), EC 1.3.1.-, 1.3.1.84
   Propanoyl-CoA + NADP+ ⇌ H+ + NADPH + Propenoyl-CoA  (cytoplasm)
   Genes: fig|222.470.peg.611

31. 2-methylcitrate synthase (MCITS), EC 2.3.3.5
   Propanoyl-CoA + H2O + Oxaloacetate → H+ + 2-Methylcitrate + CoA  (cytoplasm)
   Genes: fig|222.470.peg.3487

32. 2-methylcitrate dehydratase (MCITD), EC 4.2.1.79
   2-Methylcitrate → Cis-2-Methylaconitate + H2O  (cytoplasm)
   Genes: fig|222.470.peg.3486

33. 2-methylisocitrate dehydratase (MICITDr), EC 4.2.1.99
   Cis-2-Methylaconitate + H2O ⇌ Methylisocitrate  (cytoplasm)
   Genes: fig|222.470.peg.3486 or fig|222.470.peg.2654 or fig|222.470.peg.2654

34. D-mannonate hydrolyase (MNNH), EC 4.2.1.8
   D-Mannonate → 2-Dehydro-3-deoxy-D-gluconate + H2O  (cytoplasm)
   Genes: fig|222.470.peg.1539

35. 2-dehydro-3-deoxygluconokinase (DDGLK), EC 2.7.1.45, 2.7.1.178
   2-Dehydro-3-deoxy-D-gluconate + ATP → H+ + ADP + 2-Dehydro-3-deoxy-D-gluconate 6-phosphate  (cytoplasm)
   Genes: fig|222.470.peg.1056

36. Altronate hydrolase (ALTRH), EC 4.2.1.7
   D-Altronate → 2-Dehydro-3-deoxy-D-gluconate + H2O  (cytoplasm)
   Genes: fig|222.470.peg.6084

37. Phosphomannomutase (PMANM), EC 5.4.2.8
   D-Mannose 1-phosphate ⇌ D-Mannose 6-phosphate  (cytoplasm)
   Genes: fig|222.470.peg.106 or fig|222.470.peg.2798

38. Mannose-6-phosphate isomerase (MAN6PI), EC 5.3.1.8
   D-Mannose 6-phosphate ⇌ D-Fructose 6-phosphate  (cytoplasm)
   Genes: fig|222.470.peg.5218 or fig|222.470.peg.111

39. Sorbitol-6-phosphate dehydrogenase (SBTPD), EC 1.1.1.140
   NAD+ + D-Sorbitol 6-phosphate ⇌ H+ + D-Fructose 6-phosphate + NADH  (cytoplasm)
   Genes: fig|222.470.peg.48

40. D-fructose 6-phosphate phosphatase (F6PP)
   H2O + D-Fructose 6-phosphate → D-Fructose + Phosphate  (cytoplasm)
   Genes: fig|222.470.peg.4539

41. Xylose isomerase (XYLI2), EC 5.3.1.5
   D-Glucose ⇌ D-Fructose  (cytoplasm)

42. Hexokinase (D-fructose:ATP) (HEX7), EC 2.7.1.1, 2.7.1.4
   D-Fructose + ATP → H+ + ADP + D-Fructose 6-phosphate  (cytoplasm)

43. Allulose 6-phosphate epimerase (ALLULPE), EC 5.1.3.-
   Allulose 6-phosphate ⇌ D-Fructose 6-phosphate  (cytoplasm)
   Genes: fig|222.470.peg.1681

44. Mannose 6-phosphate phosphatase (MN6PP)
   H2O + D-Mannose 6-phosphate → Phosphate + D-Mannose  (cytoplasm)
   Genes: fig|222.470.peg.4539

45. UDPglucose 4-epimerase (UDPG4E), EC 5.1.3.2
   UDPglucose ⇌ UDPgalactose  (cytoplasm)
   Genes: fig|222.470.peg.104 or fig|222.470.peg.2810 or fig|222.470.peg.2607

46. 2,3-dihydroxyphenylpropionate dehydrogenase (DHPPD), EC 1.3.1.87
   NAD+ + Cis-3-(3-carboxyethyl)-3,5-cyclohexadiene-1,2-diol → H+ + 3-(2,3-Dihydroxyphenyl)propanoate + NADH  (cytoplasm)
   Genes: fig|222.470.peg.2526

47. 2,3-dihydroxycinnamate dehydrogenase (DHCIND), EC 1.3.1.87
   NAD+ + Cis-3-(3-carboxyethenyl)-3,5-cyclohexadiene-1,2-diol → H+ + 2,3-dihydroxicinnamic acid + NADH  (cytoplasm)
   Genes: fig|222.470.peg.2526

48. Galactitol-1-phosphate dehydrogenase (GLTPD), EC 1.1.1.251
   NAD+ + Galactitol 1-phosphate ⇌ H+ + D-Tagatose 6-phosphate + NADH  (cytoplasm)
   Genes: fig|222.470.peg.1543

49. Mannonate oxidoreductase (MANAO), EC 1.1.1.57
   NAD+ + D-Mannonate ⇌ H+ + D-Fructuronate + NADH  (cytoplasm)
   Genes: fig|222.470.peg.1538 or fig|222.470.peg.2861

50. Glucuronate isomerase (D-glucuronate) (GUI1), EC 5.3.1.12
   D-Glucuronate ⇌ D-Fructuronate  (cytoplasm)

51. Phosphoglycolate phosphatase (PGLYCP), EC 3.1.3.18
   2-Phosphoglycolate + H2O → Glycolate + Phosphate  (cytoplasm)
   Genes: fig|222.470.peg.1682

52. Glycolate oxidase (GLYCTO4)
   Glycolate + 2-Demethylmenaquinone 8 → Glyoxylate + 2-Demethylmenaquinol 8  (cytoplasm)
   Genes: fig|222.470.peg.3751 and fig|222.470.peg.3749 and fig|222.470.peg.3750

53. Glycolate oxidase (GLYCTO2)
   Glycolate + Ubiquinone-8 → Glyoxylate + Ubiquinol-8  (cytoplasm)
   Genes: fig|222.470.peg.3751 and fig|222.470.peg.3749 and fig|222.470.peg.3750

54. 2,5-diketo-D-gluconate reductase (NADPH) (DKGLCNR2y), EC 1.1.1.215
   H+ + 2,5-diketo-D-gluconate + NADPH → NADP+ + 5-Dehydro-D-gluconate  (cytoplasm)
   Genes: fig|222.470.peg.4343

55. L-idonate 5-dehydrogenase (IDOND), EC 1.1.1.264, 1.1.1.366
   H+ + 5-Dehydro-D-gluconate + NADH ⇌ L-Idonate + NAD+  (cytoplasm)
   Genes: fig|222.470.peg.1543

56. L-indonate 5-dehydrogenase (NADP) (IDOND2), EC 1.1.1.264
   H+ + 5-Dehydro-D-gluconate + NADPH → L-Idonate + NADP+  (cytoplasm)
   Genes: fig|222.470.peg.1543

57. 5-dehydro-D-gluconate reductase (5DGLCNR), EC 1.1.1.69
   H+ + 5-Dehydro-D-gluconate + NADPH → D-Gluconate + NADP+  (cytoplasm)
   Genes: fig|222.470.peg.1992

58. Gluconokinase (GNK), EC 2.7.1.12
   ATP + D-Gluconate → H+ + ADP + 6-Phospho-D-gluconate  (cytoplasm)

59. Phosphogluconate phosphatase (GNP)
   6-Phospho-D-gluconate + H2O → Phosphate + D-Gluconate  (cytoplasm)
   Genes: fig|222.470.peg.3066

60. 5-keto-D-gluconate 5-reductase (5DKGR)
   NAD+ + D-Gluconate ⇌ H+ + 5-Dehydro-D-gluconate + NADH  (cytoplasm)
   Genes: fig|222.470.peg.1992 or fig|222.470.peg.3233

61. Adenosine hydrolase (ADNUC), EC 3.2.2.8, 3.2.2.7, 3.2.2.1
   Adenosine + H2O → D-Ribose + Adenine  (cytoplasm)
   Genes: fig|222.470.peg.2525

62. Phosphoglucomutase (PGMT), EC 5.4.2.2, 5.4.2.8, 5.4.2.5
   D-Glucose 1-phosphate ⇌ D-Glucose 6-phosphate  (cytoplasm)
   Genes: fig|222.470.peg.106 or fig|222.470.peg.2798

63. Fructose-1-phosphate kinase (FRUK), EC 2.7.1.56
   D-Fructose 1-phosphate + ATP → H+ + ADP + D-Fructose 1,6-bisphosphate  (cytoplasm)

64. Trehalose-phosphatase (TRE6PP), EC 3.1.3.12
   H2O + Alpha,alpha'-Trehalose 6-phosphate → Phosphate + Trehalose  (cytoplasm)
   Genes: fig|222.470.peg.693

65. 2,5-diketo-D-gluconate reductase (DKGLCNR1)
   H+ + 2,5-diketo-D-gluconate + NADPH → 2-Dehydro-L-gulonate + NADP+  (cytoplasm)
   Genes: fig|222.470.peg.2995 or fig|222.470.peg.5233

66. 2-dehydro-L-gulonate reductase (NADH) (2DGULRx)
   H+ + 2-Dehydro-L-gulonate + NADH → L-Idonate + NAD+  (cytoplasm)
   Genes: fig|222.470.peg.4343

67. 2-dehydro-L-gulonate reductase (NADPH) (2DGULRy)
   H+ + 2-Dehydro-L-gulonate + NADPH → L-Idonate + NADP+  (cytoplasm)
   Genes: fig|222.470.peg.4343

68. 2-Dehydro-L-gulonate reductase to gluconate (NADH) (2DGULRGx)
   H+ + 2-Dehydro-L-gulonate + NADH → NAD+ + D-Gluconate  (cytoplasm)
   Genes: fig|222.470.peg.4343

69. 2-Dehydro-L-gulonate reductase to gluconate (NADPH) (2DGULRGy)
   H+ + 2-Dehydro-L-gulonate + NADPH → D-Gluconate + NADP+  (cytoplasm)
   Genes: fig|222.470.peg.4343

70. L-arabinose isomerase (ARAI), EC 5.3.1.4, 5.3.1.5
   L-Arabinose ⇌ L-Ribulose  (cytoplasm)

71. L-ribulokinase (L-ribulose) (RBK_L1), EC 2.7.1.16
   ATP + L-Ribulose → H+ + ADP + L-Ribulose 5-phosphate  (cytoplasm)

72. L-ribulose-phosphate 4-epimerase (RBP4E), EC 5.1.3.4
   L-Ribulose 5-phosphate ⇌ D-Xylulose 5-phosphate  (cytoplasm)
   Genes: fig|222.470.peg.5398

73. 3-(3-hydroxy-phenyl)propionate hydroxylase (3HPPPNH), EC 1.14.13.127
   H+ + O2 + 3-(3-hydroxy-phenyl)propionate + NADH → 3-(2,3-Dihydroxyphenyl)propanoate + NAD+ + H2O  (cytoplasm)
   Genes: fig|222.470.peg.1148

74. L-ascorbate 6-phosphate lactonase (ASCBPL), EC 3.1.1.-
   L-ascorbate-6-phosphate + H2O → 3-keto-L-gulonate-6-phosphate + H+  (cytoplasm)

75. 3-keto-L-gulonate 6-phosphate decarboxylase (KG6PDC), EC 4.1.1.85
   3-keto-L-gulonate-6-phosphate + H+ → L-Xylulose 5-phosphate + CO2  (cytoplasm)

76. L-xylulose 5-phosphate 3-epimerase (X5PL3E), EC 5.-.-.-, 5.1.3.22
   L-Xylulose 5-phosphate → L-Ribulose 5-phosphate  (cytoplasm)

77. 2-hydroxy-6-ketonona-2,4-dienedioic acid hydrolase (HKNDDH), EC 3.7.1.14
   H2O + 2-Hydroxy-6-oxonona-2,4-diene-1,9-dioate → H+ + Succinate + 2-Oxopent-4-enoate  (cytoplasm)
   Genes: fig|222.470.peg.2501

78. 2-oxopent-4-enoate hydratase (OP4ENH), EC 4.2.1.80
   H2O + 2-Oxopent-4-enoate → 4-Hydroxy-2-oxopentanoate  (cytoplasm)
   Genes: fig|222.470.peg.5129

79. 2-O-alpha-mannosyl-6-phosphate-D-glycerate hydrolase (MANPGH), EC 3.2.1.170
   2(alpha-D-Mannosyl-6-phosphate)-D-glycerate + H2O → (R)-Glycerate + D-Mannose 6-phosphate  (cytoplasm)
   Genes: fig|222.470.peg.2851

80. Tartronate semialdehyde reductase (TRSARr), EC 1.1.1.60
   H+ + 2-Hydroxy-3-oxopropanoate + NADH ⇌ NAD+ + (R)-Glycerate  (cytoplasm)
   Genes: fig|222.470.peg.1243

81. N-acetylmannosamine 6-phosphate epimerase (AMANAPEr), EC 5.1.3.9
   N-Acetyl-D-mannosamine 6-phosphate ⇌ N-Acetyl-D-glucosamine 6-phosphate  (cytoplasm)
   Genes: fig|222.470.peg.1624

82. N-acetylglucosamine-6-phosphate deacetylase (AGDC), EC 3.5.1.25
   N-Acetyl-D-glucosamine 6-phosphate + H2O → Acetate + D-Glucosamine 6-phosphate  (cytoplasm)

83. Glucosamine-6-phosphate deaminase (G6PDA), EC 3.5.99.6
   H2O + D-Glucosamine 6-phosphate → Ammonium + D-Fructose 6-phosphate  (cytoplasm)

84. Taurine dioxygenase (TAUDO), EC 1.14.11.17
   2-Oxoglutarate + O2 + Taurine → H+ + Sulfite + Aminoacetaldehyde + Succinate + CO2  (cytoplasm)
   Genes: fig|222.470.peg.2028

85. Maltodextrin glucosidase (maltotriose) (MLTG1), EC 3.2.1.20
   H2O + Maltotriose → Maltose + D-Glucose  (cytoplasm)
   Genes: fig|222.470.peg.1185

86. D-glucose O-acetyltransferase (GLCATr), EC 2.3.1.79
   Acetyl-CoA + D-Glucose ⇌ 6-Acetyl-D-glucose + CoA  (cytoplasm)
   Genes: fig|222.470.peg.5707

87. Amylomaltase (maltopentaose) (AMALT3), EC 2.4.1.25
   Maltose + Maltopentaose → D-Glucose + Maltohexaose  (cytoplasm)
   Genes: fig|222.470.peg.4

88. Maltodextrin glucosidase (maltohexaose) (MLTG4), EC 3.2.1.20
   Maltohexaose + H2O → D-Glucose + Maltopentaose  (cytoplasm)
   Genes: fig|222.470.peg.1185

89. Maltodextrin glucosidase (maltopentaose) (MLTG3), EC 3.2.1.20, 3.2.1.74
   Maltopentaose + H2O → D-Glucose + Maltotetraose  (cytoplasm)
   Genes: fig|222.470.peg.1185

90. Amylomaltase (maltotetraose) (AMALT2), EC 2.4.1.25
   Maltose + Maltotetraose → D-Glucose + Maltopentaose  (cytoplasm)
   Genes: fig|222.470.peg.4

91. Amylomaltase (maltohexaose) (AMALT4), EC 2.4.1.25
   Maltose + Maltohexaose → D-Glucose + Maltoheptaose  (cytoplasm)
   Genes: fig|222.470.peg.4

92. Maltodextrin glucosidase (maltoheptaose) (MLTG5), EC 3.2.1.20
   H2O + Maltoheptaose → D-Glucose + Maltohexaose  (cytoplasm)
   Genes: fig|222.470.peg.1185

93. Amylomaltase (maltotriose) (AMALT1), EC 2.4.1.25
   Maltose + Maltotriose → D-Glucose + Maltotetraose  (cytoplasm)
   Genes: fig|222.470.peg.4

94. Maltose O-acetyltransferase (MALTATr), EC 2.3.1.79
   Acetyl-CoA + Maltose ⇌ Acetyl-maltose + CoA  (cytoplasm)
   Genes: fig|222.470.peg.5707

95. N-Acetylneuraminate lyase (ACNML), EC 4.1.3.3
   N-Acetylneuraminate → N-Acetyl-D-mannosamine + Pyruvate  (cytoplasm)
   Genes: fig|222.470.peg.240

96. 3-hydroxycinnamate hydroxylase (3HCINNMH), EC 1.14.13.127
   H+ + O2 + 3-hydroxycinnamic acid + NADH → 2,3-dihydroxicinnamic acid + NAD+ + H2O  (cytoplasm)
   Genes: fig|222.470.peg.1148

97. Malate decarboxylating oxidoreductase (decarboxylating) (MALDDH), EC 1.1.1.83
   NAD+ + D-Malate → Pyruvate + NADH + CO2  (cytoplasm)
   Genes: fig|222.470.peg.3889

98. UDPgalactose pyrophosphohydrolase (UDPGALPpp), EC 3.6.1.45
   H2O + UDPgalactose → Alpha-D-Galactose 1-phosphate + 2 H+ + UMP  (periplasm)
   Genes: fig|222.470.peg.1759

99. UDP-N-acetyl-D-glucosamine pyrophosphohydrolase (periplasm) (UACGAMPpp), EC 3.6.1.45
   H2O + UDP-N-acetyl-D-glucosamine → 2 H+ + N-Acetyl-D-glucosamine 1-phosphate + UMP  (periplasm)
   Genes: fig|222.470.peg.1759

100. UDP-N-acetyl-D-galactosamine pyrophosphohydrolase (periplasm) (UACGALPpp), EC 3.6.1.45
   H2O + UDP-N-acetyl-D-galactosamine → 2 H+ + N-Acetyl-D-galactosamine 1-phosphate + UMP  (periplasm)
   Genes: fig|222.470.peg.1759

101. UDP-D-glucuronate pyrophosphohydrolase (periplasm) (UGLCURPpp)
   H2O + UDP-D-glucuronate → 2 H+ + D-Glucuronate 1-phosphate + UMP  (periplasm)
   Genes: fig|222.470.peg.1759

102. Ribose 1-phosphokinase (R1PK)
   Alpha-D-Ribose 1-phosphate + ATP → H+ + D-Ribose 1,5-bisphosphate + ADP  (cytoplasm)

103. 3-keto-L-gulonate kinase (3KGK), EC 2.7.1.53
   ATP + 3-Dehydro-L-gulonate → 3-keto-L-gulonate-6-phosphate + H+ + ADP  (cytoplasm)
   Genes: fig|222.470.peg.1506

104. Allose kinase (ALLK), EC 2.7.1.55
   D-Allose + ATP → H+ + ADP + D-Allose 6-phosphate  (cytoplasm)
   Genes: fig|222.470.peg.1167

105. Allose 6-phosphate isomerase (ALLPI), EC 5.3.1.6
   D-Allose 6-phosphate ⇌ Allulose 6-phosphate  (cytoplasm)
   Genes: fig|222.470.peg.3848

106. Galactarate dehydratase (GALCTD), EC 4.2.1.42
   D-Galactarate → 5-Dehydro-4-deoxy-D-glucarate + H2O  (cytoplasm)
   Genes: fig|222.470.peg.6084

107. 5-dehydro-4-deoxyglucarate aldolase (GLCRAL), EC 4.1.2.20
   5-Dehydro-4-deoxy-D-glucarate → 2-Hydroxy-3-oxopropanoate + Pyruvate  (cytoplasm)
   Genes: fig|222.470.peg.5146

108. Hydroxypyruvate isomerase (HPYRI), EC 5.3.1.22
   Hydroxypyruvate ⇌ 2-Hydroxy-3-oxopropanoate  (cytoplasm)
   Genes: fig|222.470.peg.2457 or fig|222.470.peg.2457

109. Methylmalonyl-CoA decarboxylase (MMCD), EC 4.1.1.9, 4.1.1.41
   H+ + (S)-Methylmalonyl-CoA → Propanoyl-CoA + CO2  (cytoplasm)
   Genes: fig|222.470.peg.393

110. 2,5-diketo-D-gluconate reductase (NADH) (DKGLCNR2x)
   H+ + 2,5-diketo-D-gluconate + NADH → NAD+ + 5-Dehydro-D-gluconate  (cytoplasm)
   Genes: fig|222.470.peg.4343

111. Glycerol 2-phosphate phosphatase (periplasmic) (G2PPpp), EC 3.1.3.19
   H2O + Glycerol 2-phosphate → Glycerol + Phosphate  (periplasm)
   Genes: fig|222.470.peg.3664

112. UDPglucose pyrophosphohydrolase (UDPGPpp), EC 3.6.1.8, 3.6.1.45, 3.6.1.9
   H2O + UDPglucose → 2 H+ + D-Glucose 1-phosphate + UMP  (periplasm)
   Genes: fig|222.470.peg.5605

113. Aldehyde dehydrogenase (propanal, NADP) (ALDD3y)
   NADP+ + H2O + Propanal → 2 H+ + Propionate (n-C3:0) + NADPH  (cytoplasm)
   Genes: fig|222.470.peg.2871 or fig|222.470.peg.1689 or fig|222.470.peg.1689 or fig|222.470.peg.1689 or fig|222.470.peg.3618 or fig|222.470.peg.4027 or fig|222.470.peg.5457 or fig|222.470.peg.2606 or fig|222.470.peg.2063

114. Galactonate dehydratase (GALCTND), EC 4.2.1.140, 4.2.1.6
   D-Galactonate → H2O + 2-Dehydro-3-deoxy-D-galactonate  (cytoplasm)
   Genes: fig|222.470.peg.2591

115. 2-dehydro-3-deoxygalactonokinase (DDGALK), EC 2.7.1.58, 2.7.1.178
   ATP + 2-Dehydro-3-deoxy-D-galactonate → H+ + ADP + 2-Dehydro-3-deoxy-D-galactonate 6-phosphate  (cytoplasm)
   Genes: fig|222.470.peg.2593

116. 2 deoxyglucose 6 phosphatase (2DOXG6PP), EC 3.1.3.68
   2 Deoxy D glucose 6 phosphate + H2O → Phosphate + 2 Deoxy D glucose  (cytoplasm)
   Genes: fig|222.470.peg.4539

117. 2-Oxobutanoate formate lyase (OBTFL), EC 2.3.1.54
   2-Oxobutanoate + CoA → Propanoyl-CoA + Formate  (cytoplasm)

118. Formyl-CoA Transferase (FORCT), EC 2.8.3.16
   Oxalate + Formyl-CoA(4-) ⇌ Oxalyl-CoA + Formate  (cytoplasm)
   Genes: fig|222.470.peg.1621

119. Oxalyl-CoA decarboxylase (OXCDC), EC 4.1.1.8
   H+ + Oxalyl-CoA → Formyl-CoA(4-) + CO2  (cytoplasm)
   Genes: fig|222.470.peg.1201

120. 6-phospho-beta-glucosidase (BGLA1)
   6-Phospho-beta-D-glucosyl-(1,4)-D-glucose + H2O → D-Glucose + D-Glucose 6-phosphate  (cytoplasm)

121. D(-)-tartrate dehydratase (DTARTD), EC 4.2.1.81
   D-tartrate → H2O + Oxaloacetate  (cytoplasm)
   Genes: fig|222.470.peg.1127

122. L-galactonate oxidoreductase (GALCTLO), EC 1.1.1.
   NAD+ + L-Galactonate → H+ + D-Tagaturonate + NADH  (cytoplasm)
   Genes: fig|222.470.peg.611 or fig|222.470.peg.1543 or fig|222.470.peg.5893

123. L-xylulokinase (XYLK2), EC 2.7.1.53
   ATP + L-Xylulose → H+ + L-Xylulose 5-phosphate + ADP  (cytoplasm)
   Genes: fig|222.470.peg.1506

124. 3,5-cyclic-nucleotide phosphodiesterase (CDGUNPD)
   Cyclic diguanosine monophosphate + H2O → H+ + 5-Phosphoguanylyl(3->5)guanosine  (cytoplasm)
   Genes: fig|222.470.peg.2694 or fig|222.470.peg.5379 or fig|222.470.peg.3051 or fig|222.470.peg.1469

125. Aldehyde dehydrogenase (phenylacetaldehyde, NAD) (ALDD19xr), EC 1.2.1.5, 1.2.1.39
   NAD+ + Phenylacetaldehyde + H2O ⇌ 2 H+ + Phenylacetic acid + NADH  (cytoplasm)
   Genes: fig|222.470.peg.3898

126. Phenylacetate-CoA ligase (PACCOAL), EC 6.2.1.30
   Phenylacetic acid + ATP + CoA → Phenylacetyl-CoA + Diphosphate + AMP  (cytoplasm)
   Genes: fig|222.470.peg.3621

127. Phenylacetyl-CoA thioesterase (PACOAT)
   Phenylacetyl-CoA + H2O → H+ + Phenylacetic acid + CoA  (cytoplasm)
   Genes: fig|222.470.peg.3620

128. Ring 1,2-phenylacetyl-CoA epoxidase (NADPH) (PACCOAE)
   H+ + Phenylacetyl-CoA + O2 + NADPH → NADP+ + H2O + Ring 1,2-epoxyphenylacetyl-CoA  (cytoplasm)
   Genes: fig|222.470.peg.3613

129. Ring 1,2-epoxyphenylacetyl-CoA isomerase (oxepin-CoA forming) (REPHACCOAI)
   Ring 1,2-epoxyphenylacetyl-CoA ⇌ 2-oxepin-2(3H)-ylideneacetyl-CoA  (cytoplasm)
   Genes: fig|222.470.peg.3619

130. Oxepin-CoA hydrolase/ 3-oxo-5,6-dehydrosuberyl-CoA semialdehyde dehydrogenase (NADP+) (OXCOAHDH)
   NADP+ + 2 H2O + 2-oxepin-2(3H)-ylideneacetyl-CoA → 2 H+ + 3-oxo-5,6-dehydrosuberyl-CoA + NADPH  (cytoplasm)
   Genes: fig|222.470.peg.100

131. 3-oxo-5,6-dehydrosuberyl-CoA thiolase (OXDHCOAT), EC 2.3.1.223
   3-oxo-5,6-dehydrosuberyl-CoA + CoA → Acetyl-CoA + 2,3-dehydroadipyl-CoA  (cytoplasm)
   Genes: fig|222.470.peg.3619 and fig|222.470.peg.5166

132. 2,3-dehydroadipyl-CoA hydratase (DHACOAH), EC 4.2.1.17
   H2O + 2,3-dehydroadipyl-CoA ⇌ (3S)-3-Hydroxyadipyl-CoA  (cytoplasm)
   Genes: fig|222.470.peg.1626 or fig|222.470.peg.1625 or fig|222.470.peg.1466 or fig|222.470.peg.1128 or fig|222.470.peg.1110 or fig|222.470.peg.5386 or fig|222.470.peg.5957 or fig|222.470.peg.4463 or fig|222.470.peg.4141 or fig|222.470.peg.129 or fig|222.470.peg.146 or fig|222.470.peg.608

133. 3-hydroxyadipyl-CoA dehydrogenase (NAD+) (HADPCOADH3), EC 1.1.1.35, 1.1.1.157
   NAD+ + (3S)-3-Hydroxyadipyl-CoA ⇌ H+ + 3-Oxoadipyl-CoA + NADH  (cytoplasm)
   Genes: fig|222.470.peg.47 or fig|222.470.peg.2509 or fig|222.470.peg.1620 or fig|222.470.peg.5373 or fig|222.470.peg.131 or fig|222.470.peg.440

134. Acetyl-CoA:acetoacetyl-CoA transferase (ACACCT), EC 2.8.3.9, 2.8.3.8
   Acetyl-CoA + Acetoacetate → Acetate + Acetoacetyl-CoA  (cytoplasm)
   Genes: fig|222.470.peg.3458 and fig|222.470.peg.3459

135. Acetyl-CoA:butyrate-CoA transferase (BUTCT), EC 2.8.3.8
   Acetyl-CoA + Butyrate (n-C4:0) → Acetate + Butanoyl-CoA  (cytoplasm)
   Genes: fig|222.470.peg.3458 and fig|222.470.peg.3459

136. Acetyl-CoA:hexanoate-CoA transferase (HXCT), EC 2.8.3.8
   Acetyl-CoA + Hexanoate (n-C6:0) → Acetate + Hexanoyl-CoA (n-C6:0CoA)  (cytoplasm)
   Genes: fig|222.470.peg.3458 and fig|222.470.peg.3459

137. D-xylonate dehydratase (DXYLTD)
   D-Xylonate ⇌ H2O + 2-dehydro-3-deoxy-D-arabinonate  (cytoplasm)
   Genes: fig|222.470.peg.1235

138. 1-O-Methyl-Beta-D-glucuronidase (METGLCUR)
   1-O-methyl-Beta-D-glucuronate + H2O → D-Glucuronate + Methanol  (cytoplasm)

139. Myo-Inositol:oxygen oxidoreductase (INOSTO), EC 1.13.99.1
   O2 + Myo-Inositol ⇌ H+ + D-Glucuronate + H2O  (cytoplasm)

140. Glycerol-2-phosphate phosphatase (G2PP), EC 3.1.3.19
   Glycerol 2-phosphate + H2O → Phosphate + Glycerol  (cytoplasm)
   Genes: fig|222.470.peg.200

141. 7-?-hydroxysteroid dehydrogenase (CHOLID)
   NAD+ + Cholate c → H+ + 3?,12?-dihydroxy-7-oxo-5?-cholan-24-oate + NADH  (cytoplasm)
   Genes: fig|222.470.peg.2526

142. Phenylhydantoinase (PHDA)
   Phenylhydantoin + H2O → Phenylureidoacetic acid  (cytoplasm)
   Genes: fig|222.470.peg.2662

143. Hydroxyphenylacetyl-CoA thioesterase (HPACOAT)
   3,4-dihydroxyphenylacetyl-CoA + H2O → H+ + 3-4-Dihydroxyphenylacetate + CoA  (cytoplasm)
   Genes: fig|222.470.peg.3620

144. Chito-oligosaccharide mono-deacetylase (DC6PDA)
   Diacetylchitobiose-6-phosphate + H2O → Acetate + N-monoacetylchitobiose 6'-phosphate  (cytoplasm)
   Genes: fig|222.470.peg.3504 or fig|222.470.peg.2263

145. NADPH-dependent curcumin reductase (CURR)
   H+ + Curcumin + NADPH → NADP+ + Dihydrocurcumin  (cytoplasm)
   Genes: fig|222.470.peg.5694

146. NADPH-dependent dihydrocurcumin reductase (DHCURR)
   H+ + NADPH + Dihydrocurcumin → NADP+ + Tetrahydrocurcumin  (cytoplasm)
   Genes: fig|222.470.peg.5694

147. Erythrose-4-phosphate phosphatase (E4PP)
   D-Erythrose 4-phosphate + H2O → Phosphate + D-erythrose  (cytoplasm)
   Genes: fig|222.470.peg.4539

148. Ribulose-5-Phosphate Phosphatase (RU5PP)
   D-Ribulose 5-phosphate + H2O → D-Ribulose + Phosphate  (cytoplasm)
   Genes: fig|222.470.peg.4539

149. 3-sulfolactaldehyde reductase (3SLAR)
   Sulpholactaldehyde + H+ + NADH → NAD+ + 2,3-Dihydroxypropane-1-sulfonate  (cytoplasm)
   Genes: fig|222.470.peg.5642

150. L-rhamnonate dehydratase (RHMND)
   L-rhamnonate ⇌ 2-dehydro-3-deoxy-L-rhamnonate + H2O  (cytoplasm)
   Genes: fig|222.470.peg.336

151. D-fructose 1-phosphate phosphatase (F1PP)
   D-Fructose 1-phosphate + H2O → D-Fructose + Phosphate  (cytoplasm)
   Genes: fig|222.470.peg.4539

152. 3-Hydroxypropanal Dehydrogenase (3HPADHi)
   NAD+ + 3-Hydroxypropanal + H2O → 2 H+ + NADH + 3-Hydroxypropanoate  (cytoplasm)
   Genes: fig|222.470.peg.4027

153. 2-hydroxycyclohepta-1,4,6-triene-1-carboxyl-CoA thioesterase (2HPTCOAT)
   2-hydroxycyclohepta-1,4,6-triene-1-carboxyl-CoA + H2O → 2-hydroxycyclohepta-1,4,6-triene-1-carboxylate + CoA  (cytoplasm)
   Genes: fig|222.470.peg.3476

154. 3-Methylbutanoyl-CoA:(acceptor) 2,3-oxidoreductase (MBCOAi), EC 1.3.8.4, 1.3.8.7, 1.3.99.10
   FAD + Isovaleryl-CoA → FADH2 + 3-Methylbut-2-enoyl-CoA  (cytoplasm)
   Genes: fig|222.470.peg.1933

155. 2-hydroxy-6-ketononotrienedioate hydrolase (HKNTDH), EC 3.7.1.14
   H2O + 2-hydroxy-6-ketononatrienedioate → H+ + Fumarate + 2-Oxopent-4-enoate  (cytoplasm)

156. ?-D-ribose 1-methylphosphonate 5-triphosphate synthase (ARMEPNS)
   Methylphosphonic acid + ATP → ?-D-ribose-1-methylphosphonate-5-triphosphate + Adenine  (cytoplasm)
   Genes: fig|222.470.peg.657

157. RPnTP hydrolase (RPNTPH)
   ?-D-ribose-1-methylphosphonate-5-triphosphate + H2O → H+ + ?-D-ribose-1-methylphosphonate 5-phosphate + Diphosphate  (cytoplasm)
   Genes: fig|222.470.peg.653

158. Carbon-phosphorous lyase (CPL)
   ?-D-ribose-1-methylphosphonate 5-phosphate → 5-phospho-?-D-ribose 1,2-cyclic phosphate + Methane  (cytoplasm)
   Genes: fig|222.470.peg.656

159. 3-phosphohydroxypyruvate phosphatase (HPYRP)
   H2O + 3-Phosphohydroxypyruvate → Phosphate + Hydroxypyruvate  (cytoplasm)
   Genes: fig|222.470.peg.3607

160. Hydroxypyruvate reductase (NADPH) (HPYRRy), EC 1.1.1.79, 1.1.1.81
   H+ + Hydroxypyruvate + NADPH → NADP+ + (R)-Glycerate  (cytoplasm)
   Genes: fig|222.470.peg.1676 or fig|222.470.peg.1586 or fig|222.470.peg.1569 or fig|222.470.peg.1246 or fig|222.470.peg.5325 or fig|222.470.peg.5937 or fig|222.470.peg.4343 or fig|222.470.peg.5139 or fig|222.470.peg.5080

161. Hydroxypyruvate reductase (NADH) (HPYRRx), EC 1.1.1.26, 1.1.1.29, 1.1.1.81
   H+ + Hydroxypyruvate + NADH → NAD+ + (R)-Glycerate  (cytoplasm)
   Genes: fig|222.470.peg.1676 or fig|222.470.peg.1586 or fig|222.470.peg.1569 or fig|222.470.peg.1246 or fig|222.470.peg.5325 or fig|222.470.peg.5937 or fig|222.470.peg.4343 or fig|222.470.peg.5139 or fig|222.470.peg.5080

162. 1,3-propanediol dehydrogenase (13PPDH2)
   H+ + 3-Hydroxypropanal + NADPH ⇌ 1,3-Propanediol + NADP+  (cytoplasm)
   Genes: fig|222.470.peg.178 or fig|222.470.peg.343

163. 2-hydroxyethyldisulfide reductase (2HESR)
   2 Reduced glutathione + 2-hydroxyethyldisulfide → 2 Mercaptoethanol + Oxidized glutathione  (cytoplasm)
   Genes: fig|222.470.peg.5663

164. Gamma-glutamyl-gamma-aminobutyric acid hydrolase (GGGABAH), EC 3.5.1.94
   Gamma-glutamyl-gamma aminobutyric acid + H2O → L-Glutamate + 4-Aminobutanoate  (cytoplasm)

165. Gamma glutamyl putrescine synthase (GGPTRCS), EC 6.3.1.11
   ATP + L-Glutamate + Putrescine → H+ + ADP + Phosphate + Gamma-glutamyl-putrescine  (cytoplasm)
   Genes: fig|222.470.peg.2062

166. Gamma glutamyl putrescine oxidase (GGPTRCO)
   O2 + Gamma-glutamyl-putrescine + H2O → Ammonium + Hydrogen peroxide + Gamma-glutamyl-gamma-butyraldehyde  (cytoplasm)
   Genes: fig|222.470.peg.328

167. Gamma-glutamyl-gamma aminobutyric acid dehydrogenase (GGGABADr), EC 1.2.1.-
   NADP+ + H2O + Gamma-glutamyl-gamma-butyraldehyde ⇌ Gamma-glutamyl-gamma aminobutyric acid + 2 H+ + NADPH  (cytoplasm)
   Genes: fig|222.470.peg.333 or fig|222.470.peg.1689 or fig|222.470.peg.1689 or fig|222.470.peg.1689 or fig|222.470.peg.3618 or fig|222.470.peg.4027 or fig|222.470.peg.2606 or fig|222.470.peg.2063

Genes: fig|222.470.peg.5218, fig|222.470.peg.111, fig|222.470.peg.1105, fig|222.470.peg.1506, fig|222.470.peg.4097, fig|222.470.peg.106, fig|222.470.peg.2798, fig|222.470.peg.2368, fig|222.470.peg.1643, fig|222.470.peg.2871, fig|222.470.peg.5930, fig|222.470.peg.2064, fig|222.470.peg.5398, fig|222.470.peg.5146, fig|222.470.peg.1539, fig|222.470.peg.6084, fig|222.470.peg.1056, fig|222.470.peg.104, fig|222.470.peg.2810, fig|222.470.peg.2607, fig|222.470.peg.162, fig|222.470.peg.2526, fig|222.470.peg.611, fig|222.470.peg.4936, fig|222.470.peg.48, fig|222.470.peg.1543, fig|222.470.peg.3458, fig|222.470.peg.3459, fig|222.470.peg.649, fig|222.470.peg.1538, fig|222.470.peg.2861, fig|222.470.peg.1682, fig|222.470.peg.4343, fig|222.470.peg.4041, fig|222.470.peg.2592, fig|222.470.peg.2525, fig|222.470.peg.1676, fig|222.470.peg.1586, fig|222.470.peg.1569, fig|222.470.peg.1246, fig|222.470.peg.5325, fig|222.470.peg.5937, fig|222.470.peg.5139, fig|222.470.peg.5080, fig|222.470.peg.693, fig|222.470.peg.1185, fig|222.470.peg.2995, fig|222.470.peg.5233, fig|222.470.peg.2414, fig|222.470.peg.2447, fig|222.470.peg.3448, fig|222.470.peg.3444, fig|222.470.peg.5129, fig|222.470.peg.1148, fig|222.470.peg.448, fig|222.470.peg.45, fig|222.470.peg.3488, fig|222.470.peg.2501, fig|222.470.peg.4638, fig|222.470.peg.692, fig|222.470.peg.2851, fig|222.470.peg.1624, fig|222.470.peg.2028, fig|222.470.peg.4, fig|222.470.peg.240, fig|222.470.peg.333, fig|222.470.peg.1689, fig|222.470.peg.3618, fig|222.470.peg.4027, fig|222.470.peg.2606, fig|222.470.peg.2063, fig|222.470.peg.2593, fig|222.470.peg.3621, fig|222.470.peg.5707, fig|222.470.peg.3889, fig|222.470.peg.1243, fig|222.470.peg.1759, fig|222.470.peg.2062, fig|222.470.peg.4539, fig|222.470.peg.3848, fig|222.470.peg.1167, fig|222.470.peg.1681, fig|222.470.peg.393, fig|222.470.peg.3486, fig|222.470.peg.3664, fig|222.470.peg.5605, fig|222.470.peg.5457, fig|222.470.peg.2591, fig|222.470.peg.328, fig|222.470.peg.2457, fig|222.470.peg.2654, fig|222.470.peg.1127, fig|222.470.peg.1201, fig|222.470.peg.5893, fig|222.470.peg.2694, fig|222.470.peg.5379, fig|222.470.peg.3051, fig|222.470.peg.1469, fig|222.470.peg.3619, fig|222.470.peg.100, fig|222.470.peg.1626, fig|222.470.peg.1625, fig|222.470.peg.1466, fig|222.470.peg.1128, fig|222.470.peg.1110, fig|222.470.peg.5386, fig|222.470.peg.5957, fig|222.470.peg.4463, fig|222.470.peg.4141, fig|222.470.peg.129, fig|222.470.peg.146, fig|222.470.peg.608, fig|222.470.peg.3898, fig|222.470.peg.1235, fig|222.470.peg.3066, fig|222.470.peg.200, fig|222.470.peg.2662, fig|222.470.peg.3620, fig|222.470.peg.3504, fig|222.470.peg.2263, fig|222.470.peg.1992, fig|222.470.peg.5694, fig|222.470.peg.5128, fig|222.470.peg.3233, fig|222.470.peg.5642, fig|222.470.peg.656, fig|222.470.peg.336, fig|222.470.peg.653, fig|222.470.peg.3476, fig|222.470.peg.3613, fig|222.470.peg.5166, fig|222.470.peg.47, fig|222.470.peg.2509, fig|222.470.peg.1620, fig|222.470.peg.5373, fig|222.470.peg.131, fig|222.470.peg.440, fig|222.470.peg.1933, fig|222.470.peg.657, fig|222.470.peg.3607, fig|222.470.peg.178, fig|222.470.peg.343, fig|222.470.peg.1621, fig|222.470.peg.3487, fig|222.470.peg.5663, fig|222.470.peg.3751, fig|222.470.peg.3749, fig|222.470.peg.3750